One subsystem of 857099.9 (emmamglass/PATHGENN), a genome-scale metabolic model of Streptococcus mutans OMZ175: 17 reactions and 23 genes.
The model file names no subsystems; reactions are grouped by the subsystem or pathway that their identifiers have in BiGG, VMH, KEGG or MetaCyc, so a group may be only a fragment of its pathway.
Gene identifiers with a prefix, such as smu:SMU_1831, appear to be sequence matches in KEGG and can belong to other species.

1. ASNN, EC 3.5.1.1, 3.5.1.38
   H2O + L-Asparagine → NH3 + L-Aspartate  (cytosol)
   Genes: smu:SMU_1831 or lec:LGMK_02530

2. Aspartate Racemase, EC 5.1.1.13
   L-Aspartate ⇌ D-Aspartate  (cytosol)
   Genes: smj:SMULJ23_0043

3. ARGSS, EC 6.3.4.5
   ATP + L-Aspartate + Citrulline → PPi + AMP + 2 H+ + L-Argininosuccinate  (cytosol)
   Genes: smc:SmuNN2025_1616

4. 2-(Nomega-L-arginino)succinate arginine-lyase (fumarate-forming), EC 4.3.2.1
   L-Argininosuccinate ⇌ L-Arginine + Fumarate  (cytosol)
   Genes: smu:SMU_335

5. L-Aspartate ammonia-lyase, EC 3.5.1.38, 4.3.1.1
   L-Aspartate ⇌ NH3 + Fumarate  (cytosol)
   Genes: nev:NTE_00759

6. 2-oxoglutarate-glutamate aminotransferase, EC 2.6.1.1
   2-Oxoglutarate + L-Aspartate ⇌ L-Glutamate + Oxaloacetate  (cytosol)
   Genes: nid:NPIRD3C_1728

7. ALT, EC 2.6.1.2
   2-Oxoglutarate + L-Alanine ⇌ Pyruvate + L-Glutamate  (cytosol)
   Genes: lrn:CMV25_06685 or smut:SMUGS5_08205

8. GOGAT, EC 1.4.1.13
   NADP + 2 L-Glutamate ⇌ NADPH + 2-Oxoglutarate + L-Glutamine + H+  (cytosol)
   Genes: dori:FH5T_11755 or smu:SMU_365 or smu:SMU_366

9. Glutamate Dehydrogenase 2, EC 1.4.1.3, 1.4.1.4
   H2O + NADP + L-Glutamate ⇌ NADPH + NH3 + 2-Oxoglutarate + H+  (cytosol)
   Genes: dori:FH5T_11755 or smu:SMU_365 or smu:SMU_366 or smu:SMU_913

10. 2-Oxoglutaramate amidohydrolase, EC 3.5.1.-, 3.5.1.111, 3.5.1.3
   2-Oxoglutaramate + H2O ⇌ NH3 + 2-Oxoglutarate  (cytosol)
   Genes: smj:SMULJ23_0240

11. GLUN, EC 3.5.1.2, 3.5.1.38, 6.3.5.4
   H2O + L-Glutamine → NH3 + L-Glutamate  (cytosol)
   Genes: pmo:Pmob_1700 or smut:SMUGS5_03820 or haxi:HAALTHF_04080n or bvu:BVU_4041 or smu:SMU_859

12. Glucosamine--Fructose-6-Phosphate Aminotransferase (Isomerizing), EC 2.6.1.16
   L-Glutamine + D-fructose-6-phosphate ⇌ L-Glutamate + D-Glucosamine phosphate  (cytosol)
   Genes: smc:SmuNN2025_0859

13. Glutamate-Ammonia Ligase, EC 6.3.1.2
   ATP + NH3 + L-Glutamate → ADP + Phosphate + L-Glutamine + H+  (cytosol)
   Genes: smu:SMU_364

14. 2-Oxosuccinamate amidohydrolase, EC 3.5.1.-, 3.5.1.3
   2-Oxosuccinamate + H2O ⇌ NH3 + Oxaloacetate  (cytosol)
   Genes: smj:SMULJ23_0240

15. Succinate-Semialdehyde Dehydrogenase (Nad(P)+), EC 1.2.1.16, 1.2.1.79
   4-Oxobutanoate + H2O + NADP ⇌ NADPH + Succinate + 2 H+  (cytosol)
   Genes: smu:SMU_2127

16. Succinate-semialdehyde dehydrogenase, EC 1.2.1.16, 1.2.1.24
   H2O + NAD + 4-Oxobutanoate ⇌ NADH + Succinate + 2 H+  (cytosol)
   Genes: smu:SMU_2127

17. L-Asparagine:2-oxo-acid aminotransferase, EC 2.6.1.14
   2-Oxo acid + L-Asparagine ⇌ L-Amino acid + 2-Oxosuccinamate  (cytosol)
   Genes: smc:SmuNN2025_0748

Subsystem: Alanine, aspartate and glutamate metabolism